One subsystem of SRR9221955.asm1 (Gibbons-Lab/2021_microbiome_course_data), a genome-scale metabolic model of an organism or community that the file does not name: 14 reactions and 15 genes.
The model file names no subsystems; reactions are grouped by the subsystem or pathway that their identifiers have in BiGG, VMH, KEGG or MetaCyc, so a group may be only a fragment of its pathway.

1. Glucose 6-phosphate dehydrogenase, EC 1.1.1.363, 1.1.1.49
   D-Glucose 6-phosphate + Nicotinamide adenine dinucleotide phosphate <=> 6-phospho-D-glucono-1,5-lactone + H+ + Nicotinamide adenine dinucleotide phosphate - reduced  (cytosol)

2. 6-phosphogluconolactonase, EC 3.1.1.31
   6-phospho-D-glucono-1,5-lactone + H2O => 6-Phospho-D-gluconate + H+  (cytosol)
   Genes: k79_179_93

3. 6-phosphogluconate dehydratase, EC 4.2.1.12
   6-Phospho-D-gluconate => 2-Dehydro-3-deoxy-D-gluconate 6-phosphate + H2O  (cytosol)
   Genes: k79_182_13

4. 2-dehydro-3-deoxy-phosphogluconate aldolase, EC 4.1.2.14, 4.1.2.55
   2-Dehydro-3-deoxy-D-gluconate 6-phosphate => Glyceraldehyde 3-phosphate + Pyruvate  (cytosol)
   Genes: k79_103_17

5. Transketolase, EC 2.2.1.1
   Alpha-D-Ribose 5-phosphate + D-Xylulose 5-phosphate <=> Glyceraldehyde 3-phosphate + Sedoheptulose 7-phosphate  (cytosol)
   Genes: k79_74_63

6. Transketolase, EC 2.2.1.1
   D-Erythrose 4-phosphate + D-Xylulose 5-phosphate <=> D-Fructose 6-phosphate + Glyceraldehyde 3-phosphate  (cytosol)
   Genes: k79_74_63

7. Phosphofructokinase (s7p), EC 2.7.1.11
   ATP + Sedoheptulose 7-phosphate => ADP + H+ + Sedoheptulose 1,7-bisphosphate  (cytosol)
   Genes: k79_169_11

8. Sedoheptulose 1,7-bisphosphate D-glyceraldehyde-3-phosphate-lyase, EC 4.1.2.13
   Sedoheptulose 1,7-bisphosphate <=> Dihydroxyacetone phosphate + D-Erythrose 4-phosphate  (cytosol)
   Genes: k79_109_54 or k79_61_13

9. Sedoheptulose-bisphosphatase, EC 3.1.3.11, 3.1.3.37
   H2O + Sedoheptulose 1,7-bisphosphate => Phosphate + Sedoheptulose 7-phosphate  (cytosol)
   Genes: k79_118_22 or k79_42_2

10. Phosphogluconate dehydrogenase, EC 1.1.1.351, 1.1.1.44
   6-Phospho-D-gluconate + Nicotinamide adenine dinucleotide phosphate => CO2 + Nicotinamide adenine dinucleotide phosphate - reduced + D-Ribulose 5-phosphate  (cytosol)
   Genes: k79_169_26

11. Ribulose 5-phosphate 3-epimerase, EC 5.1.3.1
   D-Ribulose 5-phosphate <=> D-Xylulose 5-phosphate  (cytosol)
   Genes: k79_119_48

12. Ribose-5-phosphate isomerase, EC 5.3.1.6
   Alpha-D-Ribose 5-phosphate <=> D-Ribulose 5-phosphate  (cytosol)
   Genes: k79_126_62 or k79_179_46

13. Glucose 6 phosphate isomerase, EC 5.1.3.15, 5.3.1.9
   D-Glucose 6-phosphate <=> Beta D glucose 6 phosphate  (cytosol)
   Genes: k79_9_21

14. PPM2_2
   2-deoxy-alpha-D-ribose 1-phosphate => 2-Deoxy-D-ribose 5-phosphate + 2 H+  (cytosol)
   Genes: k79_94_23

Subsystem: Pentose phosphate pathway